Cardiolipin Biosynthesis CL(16:1(11Z)/16:1(11Z)/16:1(11Z)/22:0) (PW012638)

Organism: Saccharomyces cerevisiae S288C
Source: YMDB

Reactions of these enzymes among the pathway's metabolites:
1. PA(16:1(11Z)/16:1(11Z)) + Hydrogen Ion + Cytidine triphosphate => Pyrophosphate + CDP-DG(16:1(11Z)/16:1(11Z)); enzyme: Phosphatidate cytidylyltransferase (CDS1), Phosphatidate cytidylyltransferase, mitochondrial (TAM41)
2. CDP-DG(16:1(11Z)/16:1(11Z)) + Glycerol 3-phosphate => PGP(16:1(11Z)/16:1(11Z)) + Hydrogen Ion + Cytidine monophosphate; enzyme: CDP-diacylglycerol--glycerol-3-phosphate 3-phosphatidyltransferase (PGS1)
3. PGP(16:1(11Z)/16:1(11Z)) + Water => Phosphate + PG(16:1(11Z)/16:1(11Z)); enzyme: Phosphatidylglycerophosphatase GEP4, mitochondrial (GEP4)
4. PG(16:1(11Z)/16:1(11Z)) + CDP-DG(16:1(11Z)/22:0) => Cytidine monophosphate + Hydrogen Ion + CL(16:1(11Z)/16:1(11Z)/16:1(11Z)/22:0); enzyme: Cardiolipin synthase (CRD1)
5. CL(16:1(11Z)/16:1(11Z)/16:1(11Z)/22:0) => 1-MLCL(0:0/16:0/16:0/16:0); enzyme: Cld1p (N1P9W4)
6. 2-MLCL(16:0/16:0/16:0/0:0) => CL(16:1(11Z)/16:1(11Z)/16:1(11Z)/22:0); enzyme: Taz1p (N1NWI7)

Proteins:
Probable 1-acyl-sn-glycerol-3-phosphate acyltransferase (SLC1, YDL052C, P33333); Glycerol-3-phosphate O-acyltransferase 1 (GPT1, YBL011W, P32784); Glycerol-3-phosphate O-acyltransferase 2 (GPT2, YKR067W, P36148); Lysophospholipid acyltransferase (ALE1, YOR175C, Q08548); CDP-diacylglycerol--glycerol-3-phosphate 3-phosphatidyltransferase (PGS1, YCL004W, P25578); Phosphatidate cytidylyltransferase (CDS1, YBR029C, P38221); Cardiolipin synthase (CRD1, YDL142C, Q07560); Lipase 5 (TGL5, YOR081C, Q12043); Lipase 4 (TGL4, YKR089C, P36165); Phosphatidylglycerophosphatase GEP4, mitochondrial (GEP4, YHR100C, P38812); Taz1p (N1NWI7); Cld1p (N1P9W4); Mitochondrial distribution and morphology protein 35 (MDM35, YKL053C-A, O60200); Mitochondrial distribution and morphology protein 10 (MDM10, YAL010C, P18409); Maintenance of mitochondrial morphology protein 1 (MMM1, YLL006W, P41800); Mitochondrial distribution and morphology protein 34 (MDM34, YGL219C, P53083); Phosphatidate cytidylyltransferase, mitochondrial (TAM41, YGR046W, P53230); Protein UPS1, mitochondrial (UPS1, YLR193C, Q05776); Lysophosphatidic acid:oleoyl-CoA acyltransferase 1 (LOA1, YPR139C, Q06508); Mitochondrial distribution and morphology protein 12 (MDM12, YOL009C, Q92328)

Metabolites:
Coenzyme A; Glycerol 3-phosphate; Pyrophosphate; LPA(16:0/0:0); Cytidine triphosphate; Palmityl-CoA; Dihydroxyacetone phosphate; Cytidine monophosphate; NADPH; NADP; hexadec-2-enoyl-CoA; palmitoyl-CoA; hydron; water; phosphate; PA(16:0/16:1(9Z)); CL(16:1(11Z)/16:1(11Z)/16:1(11Z)/22:0); 1-MLCL(0:0/16:0/16:0/16:0); 2-MLCL(16:0/16:0/16:0/0:0); CDP-DG(16:1(11Z)/16:1(11Z)); CDP-DG(16:1(11Z)/22:0); PA(16:1(11Z)/16:1(11Z)); PGP(16:1(11Z)/16:1(11Z)); PG(16:1(11Z)/16:1(11Z)); Glycerone phosphate